Cardiolipin Biosynthesis CL(14:0/i-17:0/i-19:0/i-21:0) (SMP0278330)

Organism: Mus musculus
Category: Metabolite Pathway / Metabolic

Description
Cardiolipin (CL) is an important component of the inner mitochondrial membrane where it constitutes about 20% of the total lipid composition. It is essential for the optimal function of numerous enzymes that are involved in mitochondrial energy metabolism (Wikipedia). Cardiolipin biosynthesis occurs mainly in the mitochondria, but there also exists an alternative synthesis route for CDP-diacylglycerol that takes place in the endoplasmic reticulum. This second route may supplement this pathway. All membrane-localized enzymes are coloured dark green in the image. First, dihydroxyacetone phosphate (or glycerone phosphate) from glycolysis is used by the cytosolic enzyme glycerol-3-phosphate dehydrogenase [NAD(+)] to synthesize sn-glycerol 3-phosphate. Second, the mitochondrial outer membrane enzyme glycerol-3-phosphate acyltransferase esterifies an acyl-group to the sn-1 position of sn-glycerol 3-phosphate to form 1-acyl-sn-glycerol 3-phosphate (lysophosphatidic acid or LPA). Third, the enzyme 1-acyl-sn-glycerol-3-phosphate acyltransferase converts LPA into phosphatidic acid (PA or 1,2-diacyl-sn-glycerol 3-phosphate) by esterifying an acyl-group to the sn-2 position of the glycerol backbone. PA is then transferred to the inner mitochondrial membrane to continue cardiolipin synthesis. Fourth, magnesium-dependent phosphatidate cytidylyltransferase catalyzes the conversion of PA into CDP-diacylglycerol. Fifth, CDP-diacylglycerol--glycerol-3-phosphate 3-phosphatidyltransferase synthesizes phosphatidylglycerophosphate (PGP). Sixth, phosphatidylglycerophosphatase and protein-tyrosine phosphatase dephosphorylates PGP to form phosphatidylglycerol (PG). Last, cardiolipin synthase catalyzes the synthesis of cardiolipin by transferring a phosphatidyl group from a second CDP-diacylglycerol to PG. It requires a divalent metal cation cofactor.

Proteins
Glycerol-3-phosphate dehydrogenase [NAD(+)], cytoplasmic (Gpd1, P13707); Glycerol-3-phosphate dehydrogenase [NAD(+)], cytoplasmic (Gpd1, Q5DTS5); 1-Acyl-sn-glycerol-3-phosphate acyltransferase epsilon (Agpat5, Q9D1E8); 1-acyl-sn-glycerol-3-phosphate acyltransferase epsilon (Agpat5, Q8CGN6); Phosphatidate cytidylyltransferase 2 (Cds2, Q99L43); Phosphatidate cytidylyltransferase 2 (Cds2, Q6NSU1); CDP-diacylglycerol--glycerol-3-phosphate 3-phosphatidyltransferase, mitochondrial (Pgs1, Q8BHF7); CDP-diacylglycerol--glycerol-3-phosphate 3-phosphatidyltransferase, mitochondrial (Pgs1, Q8R4R7); Phosphatidylglycerophosphatase and protein-tyrosine phosphatase 1 (Ptpmt1, Q66GT5); Phosphatidylglycerophosphatase and protein-tyrosine phosphatase 1 (Ptpmt1, Q9D622); Glycerol-3-phosphate acyltransferase; Cardiolipin synthase

Genes in the diagram
Gpam, Crls1

Metabolites
CDP-DG(i-19:0/i-21:0); Coenzyme A; Cytidine monophosphate; Cytidine triphosphate; Dihydroxyacetone phosphate; Glycerol 3-phosphate; Hydrogen Ion; Isoheptadecanoyl-CoA; LysoPA(14:0/0:0); NAD; NADH; PA(14:0/i-17:0); PG(16:0/16:0); Phosphate; Pyrophosphate; Tetradecanoyl-CoA ; Water

Reactions among these elements
1. Dihydroxyacetone phosphate + NADH => Glycerol 3-phosphate + NAD; catalyst: Glycerol-3-phosphate dehydrogenase [NAD(+)], cytoplasmic (Gpd1)
2. Tetradecanoyl-CoA  + Glycerol 3-phosphate => Coenzyme A + LysoPA(14:0/0:0); catalyst: Glycerol-3-phosphate acyltransferase (Gpam), glycerol-3-phosphate acyltransferase

References
PMID 3027100, PMID 3755721, PMID 3015943, PMID 1721057, PMID 16682971, PMID 16141072